One subsystem of Lactobacillus rhamnosus strain 893_LRHA (Tjmoutinho/Lactobacillus), a genome-scale metabolic model of Lacticaseibacillus rhamnosus: 7 reactions and 5 genes.
The model file names no subsystems; reactions are grouped by the subsystem or pathway that their identifiers have in BiGG, VMH, KEGG or MetaCyc, so a group may be only a fragment of its pathway.

1. UDP-N-acetylmuramoyl-L-alanyl-D-glutamate:L-lysine gamma-ligase (ADP-forming), EC 6.3.2.7
   ATP + L-Lysine + UDP-N-acetylmuramoyl-L-alanyl-D-glutamate <-> ADP + Phosphate + H+ + UDP-N-acetylmuramoyl-L-alanyl-D-glutamyl-L-lysine  (cytosol)
   Genes: 47715__SBML_DOTqSBML_DOT__peg_._2463

2. Undecaprenyl-diphosphate phosphohydrolase, EC 3.6.1.27
   H2O + Bactoprenyl diphosphate -> Phosphate + 2 H+ + Undecaprenylphosphate  (cytosol)
   Genes: 47715__SBML_DOTqSBML_DOT__peg_._1798

3. UDPMurAc(oyl-L-Ala-D-gamma-Glu-L-Lys-D-Ala-D-Ala):undecaprenyl-phosphate phospho-N-acetylmuramoyl-pentapeptide-transferase, EC 2.7.8.13
   Undecaprenylphosphate + UDPMurAc(oyl-L-Ala-D-gamma-Glu-L-Lys-D-Ala-D-Ala) <-> UMP + MurAc(oyl-L-Ala-D-gamma-Glu-L-Lys-D-Ala-D-Ala)-diphospho- undecaprenol  (cytosol)
   Genes: 47715__SBML_DOTqSBML_DOT__peg_._2918

4. UDP-N-acetylmuramoyl-L-alanyl-gamma-D-glutamyl-meso-2,6-diaminopimeloyl-D-alanyl-D-alanine:undecaprenyl-phosphate phospho-N-acetylmuramoyl-pentapeptide-transferase, EC 2.7.8.13
   Undecaprenylphosphate + UDP-N-acetylmuramoyl-L-alanyl-D-glutamyl-6-carboxy-L-lysyl-D-alanyl- D-alanine <-> UMP + Undecaprenyl-diphospho-N-acetylmuramoyl-L-alanyl-D-glutamyl-meso-2-6-diaminopimeloyl-D-alanyl-D-alanine  (cytosol)
   Genes: 47715__SBML_DOTqSBML_DOT__peg_._2918

5. UDP-N-acetyl-D-glucosamine:undecaprenyl-diphospho-N-acetylmuramoyl-L-alanyl-gamma-D-glutamyl-meso-2,6-diaminopimeloyl-D-alanyl-D-alanine 4-beta-N-acetylglucosaminlytransferase, EC 2.4.1.227
   UDP-N-acetylglucosamine + Undecaprenyl-diphospho-N-acetylmuramoyl-L-alanyl-D-glutamyl-meso-2-6-diaminopimeloyl-D-alanyl-D-alanine <-> UDP + Undecaprenyl-diphospho-N-acetylmuramoyl--N-acetylglucosamine-L-ala-D-glu-meso-2-6-diaminopimeloyl-D-ala-D-ala  (cytosol)
   Genes: 47715__SBML_DOTqSBML_DOT__peg_._2916

6. UDP-N-acetyl-D-glucosamine:N-acetyl-alpha-D-muramyl(oyl-L-Ala-gamma-D-Glu-L-Lys-D-Ala-D-Ala)-diphosphoundecaprenol 4-beta-N-acetylglucosaminlytransferase, EC 2.4.1.227
   UDP-N-acetylglucosamine + MurAc(oyl-L-Ala-D-gamma-Glu-L-Lys-D-Ala-D-Ala)-diphospho- undecaprenol <-> UDP + Undecaprenyl-diphospho-N-acetylmuramoyl-(N-acetylglucosamine)-L-alanyl-gamma-D-glutamyl-L-lysyl-D-alanyl-D-alanine  (cytosol)
   Genes: 47715__SBML_DOTqSBML_DOT__peg_._2916

7. Undecaprenyl-diphospho-N-acetylmuramoyl-(N-acetylglucosamine)-L-alanyl-gamma-D-glutamyl-L-lysyl-D-alanyl-D-alanine:ammonia ligase (ADP-forming), EC 6.3.5.-
   ATP + NH3 + Undecaprenyl-diphospho-N-acetylmuramoyl-(N-acetylglucosamine)-L-alanyl-gamma-D-glutamyl-L-lysyl-D-alanyl-D-alanine -> ADP + Phosphate + H+ + Undecaprenyl-diphospho-N-acetylmuramoyl-(N-acetylglucosamine)-L-alanyl-D-isoglutaminyl-L-lysyl-D-alanyl-D-alanine  (cytosol)
   Genes: 47715__SBML_DOTqSBML_DOT__peg_._628

Subsystem: Peptidoglycan biosynthesis